EMBL GEMs Odoribacter laneus YIT 12061: Nitrogen metabolism
Organism: Odoribacter laneus YIT 12061
6 reactions and 6 genes.
The model file names no subsystems; reactions are grouped by the subsystem or pathway that their identifiers have in BiGG, VMH, KEGG or MetaCyc, so a group may be only a fragment of its pathway.

reaction | equation | compartment | EC | gene rule | PMID
Allantoinase | Allantoin + H2O → Allantoate + H+ | cytosol | 3.5.2.5 | HMPREF9449_RS10100 [WP_009137158_1] | -
Carbamate kinase | ATP + CO2 + Ammonium ⇌ ADP + Carbamoyl phosphate + 2 H+ | cytosol | 2.7.2.2 | HMPREF9449_RS09190 [WP_009136981_1] | -
GLYCL 2 | CO2 + 5,10-Methylenetetrahydrofolate + NADH + Ammonium → Glycine + NAD+ + 5,6,7,8-Tetrahydrofolate | cytosol | 2.1.2.10 | gcvT [WP_009136978_1] | -
Nitric oxide reductase (rubredoxin) | 2 H+ + 2 Nitric oxide + 2 Rubredoxin reduced → H2O + Nitrous oxide + 2 Rubredoxin oxidized | cytosol | - | (HMPREF9449_RS01410 [WP_009135439_1] and HMPREF9449_RS04550 [WP_009136061_1]) or (HMPREF9449_RS01410 [WP_009135439_1] and rd [WP_009138222_1]) | -
Nitrite Reductase (Ubiquinole-8, periplasm) | 3 Ubiquinol-8 [cytosol] + 2 H+ [periplasm] + Nitrite [periplasm] → 3 Ubiquinone-8 [cytosol] + 2 H2O [periplasm] + Ammonium [periplasm] | several | - | - | -
Ureidoglycolate hydrolase | 2 H+ + H2O + (-)-Ureidoglycolate → CO2 + Glyoxylate + 2 Ammonium | cytosol | 3.5.3.19 | - | -